Cardiolipin Biosynthesis CL(i-12:0/i-19:0/i-13:0/i-24:0) (SMP0053467, PW054375)

Organism: Homo sapiens
Category: Disease

Description:
Cardiolipin (CL) is an important component of the inner mitochondrial membrane where it constitutes about 20% of the total lipid composition. It is essential for the optimal function of numerous enzymes that are involved in mitochondrial energy metabolism. (Wikipedia) Cardiolipin biosynthesis occurs mainly in the mitochondria, but there also exists an alternative synthesis route for CDP-diacylglycerol that takes place in the endoplasmic reticulum. This second route may supplement this pathway. All membrane-localized enzymes are coloured dark green in the image. First, dihydroxyacetone phosphate (or glycerone phosphate) from glycolysis is used by the cytosolic enzyme glycerol-3-phosphate dehydrogenase [NAD(+)] to synthesize sn-glycerol 3-phosphate. Second, the mitochondrial outer membrane enzyme glycerol-3-phosphate acyltransferase esterifies an acyl-group to the sn-1 position of sn-glycerol 3-phosphate to form 1-acyl-sn-glycerol 3-phosphate (lysophosphatidic acid or LPA). Third, the enzyme 1-acyl-sn-glycerol-3-phosphate acyltransferase converts LPA into phosphatidic acid (PA or 1,2-diacyl-sn-glycerol 3-phosphate) by esterifying an acyl-group to the sn-2 position of the glycerol backbone. PA is then transferred to the inner mitochondrial membrane to continue cardiolipin synthesis. Fourth, magnesium-dependent phosphatidate cytidylyltransferase catalyzes the conversion of PA into CDP-diacylglycerol. Fifth, CDP-diacylglycerol--glycerol-3-phosphate 3-phosphatidyltransferase synthesizes phosphatidylglycerophosphate (PGP). Sixth, phosphatidylglycerophosphatase and protein-tyrosine phosphatase dephosphorylates PGP to form phosphatidylglycerol (PG). Last, cardiolipin synthase catalyzes the synthesis of cardiolipin by transferring a phosphatidyl group from a second CDP-diacylglycerol to PG. It requires a divalent metal cation cofactor. Newly synthesized cardiolipins undergo remodeling, a process carried out by the enzyme tafazzin. A mutated tafazzin gene disrupts this post-synthetic remodeling and causes Barth syndrome (BTHS), an X-linked human disease (PMID: 16973164). BTHS patients seem to lack acyl specificity and consequently, many potential cardiolipin species can exist (PMID: 16226238).

Steps:
1. NADH + Dihydroxyacetone phosphate + Hydrogen Ion => NAD + Glycerol 3-phosphate; enzyme: Glycerol-3-phosphate dehydrogenase [NAD(+)], cytoplasmic (GPD1)
2. Isododecanoyl-CoA + Glycerol 3-phosphate => Coenzyme A + LPA(i-12:0/0:0); enzyme: Glycerol-3-phosphate acyltransferase 1, mitochondrial (GPAM)
3. LPA(i-12:0/0:0) + Isononadecanoyl-CoA => Coenzyme A + PA(i-12:0/i-19:0); enzyme: 1-acyl-sn-glycerol-3-phosphate acyltransferase epsilon (AGPAT5)
4. Cytidine triphosphate + PA(i-12:0/i-19:0) => CDP-DG(i-12:0/i-19:0) + Pyrophosphate; enzyme: Phosphatidate cytidylyltransferase 2 (CDS2); EC 2.7.7.41
5. CDP-DG(i-12:0/i-19:0) + Glycerol 3-phosphate => Cytidine monophosphate + PGP(i-12:0/i-19:0); enzyme: CDP-diacylglycerol--glycerol-3-phosphate 3-phosphatidyltransferase, mitochondrial (PGS1); EC 2.7.8.5
6. Water + PGP(i-12:0/i-19:0) => PG(i-12:0/i-19:0) + Phosphate; enzyme: Phosphatidylglycerophosphatase and protein-tyrosine phosphatase 1 (PTPMT1)
7. CDP-DG(i-13:0/i-24:0) + PG(i-12:0/i-19:0) => Cytidine monophosphate + CL(i-12:0/i-19:0/i-13:0/i-24:0); enzyme: Cardiolipin synthase (CRLS1)

Linked pathways:
Glycolysis via Dihydroxyacetone phosphate

Proteins:
Phosphatidate cytidylyltransferase 2 (CDS2, O95674); Cardiolipin synthase (CRLS1, Q9UJA2); CDP-diacylglycerol--glycerol-3-phosphate 3-phosphatidyltransferase, mitochondrial (PGS1, Q32NB8); Glycerol-3-phosphate acyltransferase 1, mitochondrial (GPAM, Q9HCL2); Glycerol-3-phosphate dehydrogenase [NAD(+)], cytoplasmic (GPD1, P21695); Phosphatidylglycerophosphatase and protein-tyrosine phosphatase 1 (PTPMT1, Q8WUK0); 1-acyl-sn-glycerol-3-phosphate acyltransferase epsilon (AGPAT5, Q9NUQ2)

Metabolites:
CDP-DG(i-12:0/i-19:0); CDP-DG(i-13:0/i-24:0); CL(i-12:0/i-19:0/i-13:0/i-24:0); Coenzyme A; Cytidine monophosphate; Cytidine triphosphate; Dihydroxyacetone phosphate; Glycerol 3-phosphate; Hydrogen Ion; Isododecanoyl-CoA; Isononadecanoyl-CoA; LPA(i-12:0/0:0); NAD; NADH; PA(i-12:0/i-19:0); PG(i-12:0/i-19:0); PGP(i-12:0/i-19:0); Phosphate; Pyrophosphate; Water

References:
PMID 16678169, PMID 21173190, PMID 22409430, PMID 18238778, PMID 16460752, PMID 24549054, PMID 7772607, PMID 14702039, PMID 17974005